Cardiolipin Biosynthesis CL(14:1(11Z)/15:1(11Z)/18:0/23:1(9Z)) (SMP0009002, PW009860)

Organism: Saccharomyces cerevisiae
Category: Metabolic

Description
The biosynthesis of cardiolipin (CL) begins in the endoplasmic reticulum. Glycerone phosphate interacts with an NADPH resulting in the release of NADP and glycerol 3-phosphate. Glycerol 3-phosphate reacts with glycerol-3-phosphate O-acyltransferase resulting in the release of 1-acyl-sn-glycerol 3-phosphate (lysophosphatidic acid or LysoPA). The resulting compound reacts with an acyl-CoA via lysophosphatidate acyltransferase, resulting in the release of a phosphatidic acid (PA or 1,2-diacyl-sn-glycerol 3-phosphate). Phosphatidic acid is transported to the mitochondrial outer membrane. Once in, it gets transported into the mitochondrial inner membrane. The phosphatidic acid reacts with cytidine triphosphate through a phosphatidate cytidyltransferase resulting in the release of a CDP-diacylglycerol (CDP-DG). The resulting compound reacts with a glycerol 3-phosphate through a CDP-diacylglycerol-glycerol-3-phosphate 3-phosphatidyltransferase resulting in the release of cytidine monophosphate and phosphatidylglycerophosphate (PGP). PGP reacts with phosphatidylglycerophosphatase GEP4 resulting in the release of phosphatidylglycerol (PG). PG reacts with a CDP-DG through a cardiolipin synthase resulting in the release of CL and cytidine monophosphate. Cardiolipin remodelling begins with the removal of an acyl chain to form 1-monolysocardiolipin (1-MLCL) via the lipase Cld1p. This is followed by the enzyme Taz1p transferring an acyl chain from a phospholipid (e.g. phosphatidylcholine) to reform cardiolipin.

Proteins
Glycerol-3-phosphate O-acyltransferase 2 (GPT2, P36148); Glycerol-3-phosphate O-acyltransferase 1 (SCT1, P32784); acyl-CoA:lyso-phospholipid acyltransferase (ALE1, Q08548); Probable 1-acyl-sn-glycerol-3-phosphate acyltransferase (SLC1, P33333); Lipase 4 (TGL4, P36165); Lysophosphatidic acid:oleoyl-CoA acyltransferase 1 (LOA1, Q06508); Lipase 5 (TGL5, Q12043); CDP-diacylglycerol--glycerol-3-phosphate 3-phosphatidyltransferase (PGS1, P25578); Phosphatidate cytidylyltransferase, mitochondrial (TAM41, P53230); Phosphatidylglycerophosphatase GEP4, mitochondrial (GEP4, P38812); Protein UPS1, mitochondrial (UPS1, Q05776); Mitochondrial distribution and morphology protein 34 (MDM34, P53083); Phosphatidate cytidylyltransferase (CDS1, P38221); Mitochondrial distribution and morphology protein 35 (MDM35, O60200); Maintenance of mitochondrial morphology protein 1 (MMM1, P41800); Mitochondrial distribution and morphology protein 10 (MDM10, P18409); Mitochondrial distribution and morphology protein 12 (MDM12, Q92328); Cardiolipin synthase (CMP-forming) (CRD1, Q07560); lipase Cldp1 (CENPK1137D_3078, N1P9W4); transacylase Taz1p (CENPK1137D_1833, N1NWI7)

Metabolites
(2E)-Hexadecenoyl-CoA; 1-MLCL(0:0/16:0/16:0/16:0); 1-palmitoylglycerol 3-phosphate; 2-MLCL(16:0/16:0/16:0/0:0); CDP-DG(14:1(11Z)/15:1(11Z)); CDP-DG(18:0/23:1(9Z)); CL(14:1(11Z)/15:1(11Z)/18:0/23:1(9Z)); Coenzyme A; Cytidine monophosphate; Cytidine triphosphate; Glycerol 3-phosphate; Glycerone phosphate; Hydrogen Ion; NADP; NADPH; PA(14:1(11Z)/15:1(11Z)); PG(16:0/16:0); PGP(16:0/16:0); Palmityl-CoA; Phosphate; Pyrophosphate; Water

Reactions
1. Hydrogen Ion + Glycerone phosphate + NADPH => NADP + Glycerol 3-phosphate
2. (2E)-Hexadecenoyl-CoA + Glycerol 3-phosphate => Coenzyme A + 1-palmitoylglycerol 3-phosphate; catalysed by Glycerol-3-phosphate O-acyltransferase (GPT2, SCT1)
3. Palmityl-CoA + 1-palmitoylglycerol 3-phosphate => Coenzyme A + PA(14:1(11Z)/15:1(11Z)); catalysed by oleoyl-CoA: lysophosphatidate acyltransferase (LOA1, ALE1, TGL4, SLC1, TGL5)
4. Transport: PA(14:1(11Z)/15:1(11Z)) [Mitochondrial Outer Membrane] => PA(14:1(11Z)/15:1(11Z)) [Inner Membrane]; transporter: Ups1/Mdm35p heterodimer (UPS1, MDM35)
5. Transport: PA(14:1(11Z)/15:1(11Z)) [Endoplasmic Reticulum] => PA(14:1(11Z)/15:1(11Z)) [Mitochondrial Outer Membrane]; transporter: ERMES COMPLEX (MMM1, MDM12, MDM10, MDM34)
6. PA(14:1(11Z)/15:1(11Z)) + Cytidine triphosphate + Hydrogen Ion => CDP-DG(14:1(11Z)/15:1(11Z)) + Pyrophosphate; catalysed by Phosphatidate cytidylyltransferase (CDS1, TAM41); EC 2.7.7.41
7. CDP-DG(14:1(11Z)/15:1(11Z)) + Glycerol 3-phosphate => Cytidine monophosphate + PGP(16:0/16:0) + Hydrogen Ion; catalysed by CDP-diacylglycerol--glycerol-3-phosphate 3-phosphatidyltransferase (PGS1); EC 2.7.8.5
8. Water + PGP(16:0/16:0) => PG(16:0/16:0) + Phosphate; catalysed by Phosphatidylglycerophosphatase GEP4, mitochondrial (GEP4); EC 3.1.3.27
9. PG(16:0/16:0) + CDP-DG(18:0/23:1(9Z)) => Cytidine monophosphate + Hydrogen Ion + CL(14:1(11Z)/15:1(11Z)/18:0/23:1(9Z)); catalysed by Cardiolipin synthase (CMP-forming) (CRD1); EC 2.7.8.41
10. CL(14:1(11Z)/15:1(11Z)/18:0/23:1(9Z)) => CL(14:1(11Z)/15:1(11Z)/18:0/23:1(9Z)) (the change is not specified)
11. CL(14:1(11Z)/15:1(11Z)/18:0/23:1(9Z)) => 1-MLCL(0:0/16:0/16:0/16:0); catalysed by lipase Cldp1 (CENPK1137D_3078)
12. 1-MLCL(0:0/16:0/16:0/16:0) => 2-MLCL(16:0/16:0/16:0/0:0)
13. 2-MLCL(16:0/16:0/16:0/0:0) => 2-MLCL(16:0/16:0/16:0/0:0) (the change is not specified)
14. 2-MLCL(16:0/16:0/16:0/0:0) => CL(14:1(11Z)/15:1(11Z)/18:0/23:1(9Z)); catalysed by transacylase Taz1p (CENPK1137D_1833)